Butanoate metabolism in Salmonella enterica subsp enterica serovar Typhimurium str STm3
Subsystem of AGORA2 Salmonella enterica subsp enterica serovar Typhimurium str STm3, a genome-scale metabolic model of Salmonella enterica subsp enterica serovar Typhimurium str STm3, version 2.01. It holds 11 reactions and 12 genes.

reaction | equation | compartment | EC | gene rule | PMID
3HBCOAE: (S)-3-Hydroxybutanoyl-coa[c] 3-epimerase | (S)-3-hydroxybutanoyl-CoA(4-) <-> (R)-3-hydroxybutanoyl-CoA(4-) | cytosol | 5.1.2.3 | (B573_RS39180 or B573_RS31445) or (B573_RS39180 or B573_RS31445) | -
BDH: (R)-3-Hydroxybutanoate:NAD+ oxidoreductase | (R)-3-hydroxybutyrate + NAD+ <-> Acetoacetate + H+ + NADH | cytosol | 1.1.1.30 | B573_RS46335 | -
ACACCTr: Acetyl-CoA:acetoacetyl-CoA transferase, reversible | Acetoacetyl-CoA + Acetate <-> Acetoacetate + Acetyl-CoA | cytosol | 2.8.3.8 | B573_RS44370 and B573_RS44370 | -
ACCOAT: acetyl-CoA: 4-hydroxybutanoate CoA transferase | 4-Hydroxybutanoate + Acetyl-CoA <-> 4-Hydroxybutyryl-CoA + Acetate | cytosol | 2.8.3.- | B573_RS34605 | -
BUTCTr: Acetyl-CoA:butyrate-CoA transferase, reversible | Acetate + Butanoyl-CoA <-> Acetyl-CoA + Butyrate | cytosol | 2.8.3.8 | B573_RS44370 and B573_RS44370 | -
GLUTACCOACL: Glutaconyl-1-CoA carboxy-lyase | Glutaconoyl-CoA <-> crotonoyl-CoA(4-) + CO2 | cytosol | - | WP_001180855.1 | -
ACOAD1: acyl-CoA dehydrogenase (butanoyl-CoA) | crotonoyl-CoA(4-) + H+ + NADH <-> Butanoyl-CoA + NAD+ | cytosol | 1.3.8.1 | B573_RS38455 | -
GLUTCOADH2: glutaryl-CoA dehydrogenase | FAD + glutaryl-CoA(5-) + H+ -> crotonoyl-CoA(4-) + CO2 + FADH2 | cytosol | 1.3.8.6 | - | -
HMGL: Hydroxymethylglutaryl-CoA lyase | Hydroxymethylglutaryl-CoA -> Acetoacetate + Acetyl-CoA | cytosol | 4.1.3.4 | B573_RS34595 | -
SSALxr: succinate-semialdehyde dehydrogenase (NAD), reversible | H2O + NAD+ + Succinic semialdehyde <-> 2 H+ + NADH + Succinate | cytosol | 1.2.1.16, 1.2.1.24 | (B573_RS47530 or B573_RS49160) or WP_000450729.1 | -
SSALyr: succinate-semialdehyde dehydrogenase (NADP), reversible | H2O + NADP+ + Succinic semialdehyde <-> 2 H+ + NADPH + Succinate | cytosol | 1.2.1.16 | B573_RS46975 | -